A KEGG organism pathway
Organism: Citrobacter koseri (Prokaryotes > Bacteria > Enterobacteria > Citrobacter) (part 2 of 2)
Derived from the reference map by orthology, which does not show that the pathway is active here.

Further reactions:
  (S)-4-Amino-5-oxopentanoate <=> 5-Aminolevulinate. 5-Aminolevulinate <=> (S)-4-Amino-5-oxopentanoate (R02272, EC 5.4.3.8). Catalysed by glutamate-1-semialdehyde 2,1-aminomutase: CKO_03214.
  5-Aminolevulinate <=> Porphobilinogen. 2 5-Aminolevulinate <=> Porphobilinogen + 2 H2O (R00036, EC 4.2.1.24). Catalysed by porphobilinogen synthase: CKO_00944, CKO_02807.
  Porphobilinogen <=> Hydroxymethylbilane. 4 Porphobilinogen + H2O <=> Hydroxymethylbilane + 4 Ammonia (R00084, EC 2.5.1.61). Catalysed by hydroxymethylbilane synthase: CKO_00147.
  Hydroxymethylbilane <=> Uroporphyrinogen III. Hydroxymethylbilane <=> Uroporphyrinogen III + H2O (R03165, EC 4.2.1.75). Catalysed by uroporphyrinogen-III synthase: CKO_00146.
  Uroporphyrinogen III <=> Precorrin 2. 2 S-Adenosyl-L-methionine + Uroporphyrinogen III <=> 2 S-Adenosyl-L-homocysteine + Precorrin 2 (R03194, EC 2.1.1.107). Catalysed by uroporphyrin-III C-methyltransferase / precorrin-2 dehydrogenase / sirohydrochlorin ferrochelatase: CKO_04792; uroporphyrin-III C-methyltransferase: CKO_00145.
  Precorrin 2 <=> Sirohydrochlorin. Precorrin 2 + NAD+ <=> Sirohydrochlorin + NADH + H+ (R03947, EC 1.3.1.76). Catalysed by uroporphyrin-III C-methyltransferase / precorrin-2 dehydrogenase / sirohydrochlorin ferrochelatase: CKO_04792.
  Isocitrate <=> Glyoxylate. Isocitrate <=> Succinate + Glyoxylate (R00479, EC 4.1.3.1). Catalysed by isocitrate/methylisocitrate lyase: CKO_03905.
  3-Phospho-D-glycerate <=> 3-Phosphonooxypyruvate. 3-Phospho-D-glycerate + NAD+ <=> 3-Phosphonooxypyruvate + NADH + H+ (R01513, EC 1.1.1.95). Catalysed by D-3-phosphoglycerate dehydrogenase / 2-oxoglutarate reductase: CKO_04278.
  Glycerone phosphate <=> Methylglyoxal. Glycerone phosphate <=> Methylglyoxal + Orthophosphate (R01016, EC 4.2.3.3). Catalysed by methylglyoxal synthase: CKO_02104.
  D-Ribose 5-phosphate <=> 5-Phospho-alpha-D-ribose 1-diphosphate. ATP + D-Ribose 5-phosphate <=> AMP + 5-Phospho-alpha-D-ribose 1-diphosphate (R01049, EC 2.7.6.1). Catalysed by ribose-phosphate pyrophosphokinase: CKO_01271.
  L-Lysine <=> N6-Hydroxy-L-lysine. L-Lysine + Oxygen + NADPH + H+ <=> N6-Hydroxy-L-lysine + NADP+ + H2O (R00448, EC 1.14.13.59). Catalysed by lysine N6-hydroxylase: CKO_00970.
  N6-Hydroxy-L-lysine <=> N6-Acetyl-N6-hydroxy-L-lysine. Acetyl-CoA + N6-Hydroxy-L-lysine <=> CoA + N6-Acetyl-N6-hydroxy-L-lysine (R03168, EC 2.3.1.102). Catalysed by acetyl CoA:N6-hydroxylysine acetyl transferase: CKO_00972.
  N6-Acetyl-N6-hydroxy-L-lysine <=> N2-Citryl-N6-acetyl-N6-hydroxy-L-lysine. Citrate + N6-Acetyl-N6-hydroxy-L-lysine + ATP <=> N2-Citryl-N6-acetyl-N6-hydroxy-L-lysine + AMP + Diphosphate (R10090, EC 6.3.2.38). Catalysed by N2-citryl-N6-acetyl-N6-hydroxylysine synthase: CKO_00974.
  N2-Citryl-N6-acetyl-N6-hydroxy-L-lysine <=> Aerobactin. N2-Citryl-N6-acetyl-N6-hydroxy-L-lysine + N6-Acetyl-N6-hydroxy-L-lysine + ATP <=> Aerobactin + AMP + Diphosphate (R10091, EC 6.3.2.39). Catalysed by aerobactin synthase: CKO_00971.
  L-Serine <=> O-Acetyl-L-serine. L-Serine + Acetyl-CoA <=> O-Acetyl-L-serine + CoA (R00586, EC 2.3.1.30). Catalysed by serine O-acetyltransferase: CKO_05064.
  Hydrogen sulfide + O-Acetyl-L-serine <=> Acetate + L-Cysteine. O-Acetyl-L-serine + Hydrogen sulfide <=> L-Cysteine + Acetate (R00897, EC 2.5.1.47). Catalysed by cysteine synthase: CKO_00379, CKO_02713.
  L-Serine <=> 5,10-Methylenetetrahydromethanopterin. L-Serine + 5,6,7,8-Tetrahydromethanopterin <=> 5,10-Methylenetetrahydromethanopterin + Glycine + H2O (R09099, EC 2.1.2.1). Catalysed by glycine hydroxymethyltransferase: CKO_00237.
  2-Phospho-D-glycerate <=> 3-Phospho-D-glycerate (R01518, EC 5.4.2.11, 5.4.2.12). Catalysed by 2,3-bisphosphoglycerate-dependent phosphoglycerate mutase: CKO_02381; 2,3-bisphosphoglycerate-independent phosphoglycerate mutase: CKO_05070; 2,3-bisphosphoglycerate-dependent phosphoglycerate mutase: CKO_03391.
  alpha-D-Glucose 6-phosphate <=> beta-D-Fructose 6-phosphate (R02740, EC 5.3.1.9). Catalysed by glucose-6-phosphate isomerase: CKO_03893.
  4-Maleylacetoacetate <=> 4-Fumarylacetoacetate (R03181, EC 5.2.1.2). Catalysed by maleylacetoacetate isomerase: CKO_00653.
  2,5-Dihydroxybenzoate <=> Maleylpyruvate. 2,5-Dihydroxybenzoate + Oxygen <=> Maleylpyruvate (R02656, EC 1.13.11.4). Catalysed by gentisate 1,2-dioxygenase: CKO_00651.
  3-Fumarylpyruvate <=> Fumarate + Pyruvate. 3-Fumarylpyruvate + H2O <=> Fumarate + Pyruvate (R01085, EC 3.7.1.20). Catalysed by fumarylpyruvate hydrolase: CKO_00652.
  4-Hydroxybenzoate <=> Phenol. 4-Hydroxybenzoate <=> Phenol + CO2 (R01238, EC 4.1.1.61). Catalysed by vanillate/4-hydroxybenzoate decarboxylase subunit C: CKO_04097; flavin prenyltransferase: CKO_00475, CKO_04098; vanillate/4-hydroxybenzoate decarboxylase subunit D: CKO_04096.
  Formate <=> CO2. Formate + NAD+ <=> H+ + CO2 + NADH (R00519, EC 1.17.1.9). Catalysed by formate dehydrogenase major subunit: CKO_03116, CKO_03117; formate dehydrogenase iron-sulfur subunit: CKO_03118; formate dehydrogenase subunit gamma: CKO_03119.
  3-Hydroxybenzoate <=> 2,5-Dihydroxybenzoate. 3-Hydroxybenzoate + Oxygen + NADH + H+ <=> 2,5-Dihydroxybenzoate + NAD+ + H2O (R02589, EC 1.14.13.24). Catalysed by 3-hydroxybenzoate 6-monooxygenase: CKO_00654.
  S-(Hydroxymethyl)glutathione <=> S-Formylglutathione. S-(Hydroxymethyl)glutathione + NAD+ <=> S-Formylglutathione + NADH + H+ (R06983, EC 1.1.1.284). Catalysed by S-(hydroxymethyl)glutathione dehydrogenase / alcohol dehydrogenase: CKO_01455.
  S-Formylglutathione <=> Formate. S-Formylglutathione + H2O <=> Formate + Glutathione (R00527, EC 3.1.2.12). Catalysed by S-formylglutathione hydrolase: CKO_00636.
  D-Gluconic acid <=> 6-Phospho-D-gluconate. ATP + D-Gluconic acid <=> ADP + 6-Phospho-D-gluconate (R01737, EC 2.7.1.12). Catalysed by gluconokinase: CKO_04856.
  D-Gluconic acid <=> 2-Keto-D-gluconic acid. D-Gluconic acid + NADP+ <=> 2-Keto-D-gluconic acid + NADPH + H+ (R01739, EC 1.1.1.215). Catalysed by glyoxylate/hydroxypyruvate/2-ketogluconate reductase: CKO_05009.
  2-Dehydro-3-deoxy-D-gluconate <=> (4S)-4,6-Dihydroxy-2,5-dioxohexanoate. 2-Dehydro-3-deoxy-D-gluconate + NAD+ <=> (4S)-4,6-Dihydroxy-2,5-dioxohexanoate + NADH + H+ (R01542, EC 1.1.1.127). Catalysed by 2-dehydro-3-deoxy-D-gluconate 5-dehydrogenase: CKO_01753, CKO_04219.
  L-Aspartate 4-semialdehyde <=> (2S,4S)-4-Hydroxy-2,3,4,5-tetrahydrodipicolinate. L-Aspartate 4-semialdehyde + Pyruvate <=> (2S,4S)-4-Hydroxy-2,3,4,5-tetrahydrodipicolinate + H2O (R10147, EC 4.3.3.7). Catalysed by 4-hydroxy-tetrahydrodipicolinate synthase: CKO_00309.
  3-Hydroxypimeloyl-CoA <=> 3-Oxopimeloyl-CoA. 3-Hydroxypimeloyl-CoA + NAD+ <=> 3-Oxopimeloyl-CoA + NADH + H+ (R05305, EC 1.1.1.35). Catalysed by 3-hydroxyacyl-CoA dehydrogenase / enoyl-CoA hydratase / 3-hydroxybutyryl-CoA epimerase: CKO_00449; 3-hydroxyacyl-CoA dehydrogenase / enoyl-CoA hydratase / 3-hydroxybutyryl-CoA epimerase / enoyl-CoA isomerase: CKO_00188.
  3-Oxopimeloyl-CoA <=> Glutaryl-CoA. 3-Oxopimeloyl-CoA + CoA <=> Glutaryl-CoA + Acetyl-CoA (R05586, EC 2.3.1.16). Catalysed by acetyl-CoA acyltransferase: CKO_00187, CKO_00448.
  Urea <=> HCO3- + Ammonia. Urea + 2 H2O <=> HCO3- + 2 Ammonia (R13420, EC 3.5.1.5). Catalysed by urease subunit alpha: CKO_04457; urease subunit beta: CKO_04456; urease subunit gamma: CKO_04455.
  Ammonia <=> L-Glutamine. ATP + L-Glutamate + Ammonia <=> ADP + Orthophosphate + L-Glutamine (R00253, EC 6.3.1.2). Catalysed by glutamine synthetase: CKO_03140.
  Dimethyl sulfide <=> Dimethyl sulfoxide. Dimethyl sulfide + Menaquinone + H2O <=> Dimethyl sulfoxide + Menaquinol (R09501, EC 1.8.5.3). Catalysed by anaerobic dimethyl sulfoxide reductase subunit A: CKO_02177; anaerobic dimethyl sulfoxide reductase subunit B: CKO_01583; anaerobic dimethyl sulfoxide reductase subunit C: CKO_02174.
  3'-Phosphoadenylyl sulfate <=> Adenylyl sulfate. 3'-Phosphoadenylyl sulfate + H2O <=> Adenylyl sulfate + Orthophosphate (R00508, EC 3.1.3.7). Catalysed by 3'(2'), 5'-bisphosphate nucleotidase: CKO_03615.
  O-Succinyl-L-homoserine + Hydrogen sulfide <=> L-Homocysteine + Succinate (R01288, EC 2.5.1.48). Catalysed by cystathionine gamma-synthase: CKO_03055.
  Thiosulfate <=> Sulfite. Thiosulfate + Cyanide ion <=> Sulfite + Thiocyanate (R01931, EC 2.8.1.1). Catalysed by thiosulfate/3-mercaptopyruvate sulfurtransferase: CKO_00261; thiosulfate sulfurtransferase: CKO_04844.
  Thiosulfate <=> Hydrogen sulfide. Thiosulfate + Menaquinol <=> Sulfite + Hydrogen sulfide + Menaquinone (R10149, EC 1.8.5.5). Catalysed by thiosulfate reductase cytochrome b subunit: CKO_01695.
  Carbamoyl phosphate <=> Ammonia + CO2. ATP + Ammonia + HCO3- <=> ADP + Carbamoyl phosphate + H2O (R00150, EC 2.7.2.2). Catalysed by carbamate kinase: CKO_03556, CKO_04293.
  D-Glucose 1-phosphate <=> UDP-glucose. UTP + D-Glucose 1-phosphate <=> Diphosphate + UDP-glucose (R00289, EC 2.7.7.9). Catalysed by UTP--glucose-1-phosphate uridylyltransferase: CKO_00745, CKO_01314.
  UDP-glucose <=> UDP-glucuronate. UDP-glucose + H2O + 2 NAD+ <=> UDP-glucuronate + 2 NADH + 2 H+ (R00286, EC 1.1.1.22). Catalysed by UDPglucose 6-dehydrogenase: CKO_00757.
  O-Phospho-L-serine <=> L-Serine. O-Phospho-L-serine + H2O <=> L-Serine + Orthophosphate (R00582, EC 3.1.3.3). Catalysed by phosphoserine phosphatase: CKO_03400.
  (R)-Lactate <=> Pyruvate. (R)-Lactate + NAD+ <=> Pyruvate + NADH + H+ (R00704, EC 1.1.1.28). Catalysed by D-lactate dehydrogenase (quinone): CKO_00661; D-lactate dehydrogenase: CKO_01429.
  Ethanol <=> Acetaldehyde. Ethanol + NADP+ <=> Acetaldehyde + NADPH + H+ (R00746, EC 1.1.1.2). Catalysed by alcohol/geraniol dehydrogenase (NADP+): CKO_03534; alcohol dehydrogenase (NADP+): CKO_04377.
  Ethanol <=> Acetaldehyde. Ethanol + NAD+ <=> Acetaldehyde + NADH + H+ (R00754, EC 1.1.1.1). Catalysed by alcohol dehydrogenase: CKO_03104; S-(hydroxymethyl)glutathione dehydrogenase / alcohol dehydrogenase: CKO_01455; alcohol dehydrogenase: CKO_00342; acetaldehyde dehydrogenase / alcohol dehydrogenase: CKO_01318; alcohol dehydrogenase: CKO_03104, CKO_05045.
  D-Fructose 1-phosphate <=> Glycerone phosphate. D-Fructose 1-phosphate <=> Glycerone phosphate + D-Glyceraldehyde (R02568, EC 4.1.2.13). Catalysed by fructose-bisphosphate aldolase, class II: CKO_03797, CKO_04295; fructose-bisphosphate aldolase, class I: CKO_00687.
  D-Glucose 1-phosphate <=> alpha-D-Glucose. D-Glucose 1-phosphate + H2O <=> alpha-D-Glucose + Orthophosphate (R00947, EC 3.1.3.10). Catalysed by glucose-1-phosphatase: CKO_02049; glucose-1-phosphatase: CKO_03127.
  alpha-D-Glucose <=> beta-D-Glucose (R01602, EC 5.1.3.3). Catalysed by aldose 1-epimerase: CKO_00241, CKO_02379.
  beta-D-Glucose <=> beta-D-Glucose 6-phosphate. ATP + beta-D-Glucose <=> ADP + beta-D-Glucose 6-phosphate (R01600, EC 2.7.1.2). Catalysed by glucokinase: CKO_00412.
  alpha-D-Glucose <=> alpha-D-Glucose 6-phosphate. ATP + alpha-D-Glucose <=> ADP + alpha-D-Glucose 6-phosphate (R01786, EC 2.7.1.2). Catalysed by glucokinase: CKO_00412.
  D-Glucose 1-phosphate <=> alpha-D-Glucose 6-phosphate (R00959, EC 5.4.2.2). Catalysed by phosphoglucomutase: CKO_02471.
  Butanal <=> Butanoyl-CoA. Butanal + CoA + NAD+ <=> Butanoyl-CoA + NADH + H+ (R01172, EC 1.2.1.10). Catalysed by acetaldehyde dehydrogenase / alcohol dehydrogenase: CKO_01318.
  myo-Inositol <=> 2,4,6/3,5-Pentahydroxycyclohexanone. myo-Inositol + NAD+ <=> 2,4,6/3,5-Pentahydroxycyclohexanone + NADH + H+ (R01183, EC 1.1.1.18). Catalysed by myo-inositol 2-dehydrogenase / D-chiro-inositol 1-dehydrogenase: CKO_03991.
  2,4,6/3,5-Pentahydroxycyclohexanone <=> 3D-3,5/4-Trihydroxycyclohexane-1,2-dione. 2,4,6/3,5-Pentahydroxycyclohexanone <=> 3D-3,5/4-Trihydroxycyclohexane-1,2-dione + H2O (R02782, EC 4.2.1.44). Catalysed by inosose dehydratase: CKO_03985.
  3D-3,5/4-Trihydroxycyclohexane-1,2-dione <=> 5-Deoxy-D-glucuronate. 3D-3,5/4-Trihydroxycyclohexane-1,2-dione + H2O <=> 5-Deoxy-D-glucuronate (R08603, EC 3.7.1.22). Catalysed by 3D-(3,5/4)-trihydroxycyclohexane-1,2-dione acylhydrolase (decyclizing): CKO_03993.
  5-Deoxy-D-glucuronate <=> 2-Deoxy-5-keto-D-gluconic acid (R08503, EC 5.3.1.30). Catalysed by 5-deoxy-glucuronate isomerase: CKO_03984.
  2-Deoxy-5-keto-D-gluconic acid <=> 2-Deoxy-5-keto-D-gluconic acid 6-phosphate. 2-Deoxy-5-keto-D-gluconic acid + ATP <=> 2-Deoxy-5-keto-D-gluconic acid 6-phosphate + ADP (R05661, EC 2.7.1.92). Catalysed by 5-dehydro-2-deoxygluconokinase: CKO_03986.
  Benzoyl phosphate <=> Benzoate. Benzoyl phosphate + H2O <=> Benzoate + Orthophosphate (R01421, EC 3.6.1.7). Catalysed by acylphosphatase: CKO_02098.
  D-Glucuronate <=> D-Fructuronate (R01482, EC 5.3.1.12). Catalysed by glucuronate isomerase: CKO_03735, CKO_04494.
  Pyridoxine <=> Pyridoxal. Pyridoxine + NADP+ <=> Pyridoxal + NADPH + H+ (R01708, EC 1.1.1.65). Catalysed by pyridoxine 4-dehydrogenase: CKO_01438.
  Pyridoxamine <=> Pyridoxal. Pyridoxamine + H2O + Oxygen <=> Pyridoxal + Ammonia + Hydrogen peroxide (R01710, EC 1.4.3.5). Catalysed by pyridoxamine 5'-phosphate oxidase: CKO_01650.
  Pyridoxine <=> Pyridoxal. Pyridoxine + Oxygen <=> Pyridoxal + Hydrogen peroxide (R01711, EC 1.4.3.5). Catalysed by pyridoxamine 5'-phosphate oxidase: CKO_01650.
  L-Homoserine <=> O-Phospho-L-homoserine. ATP + L-Homoserine <=> ADP + O-Phospho-L-homoserine (R01771, EC 2.7.1.39). Catalysed by homoserine kinase: CKO_03384.
  O-Phospho-L-homoserine <=> L-Threonine. O-Phospho-L-homoserine + H2O <=> L-Threonine + Orthophosphate (R01466, EC 4.2.3.1). Catalysed by threonine synthase: CKO_03383.
  L-Threonine <=> Glycine. L-Threonine <=> Glycine + Acetaldehyde (R00751, EC 4.1.2.48). Catalysed by threonine aldolase: CKO_02211.
  L-Homoserine <=> L-Aspartate 4-semialdehyde. L-Homoserine + NAD+ <=> L-Aspartate 4-semialdehyde + NADH + H+ (R01773, EC 1.1.1.3). Catalysed by bifunctional aspartokinase / homoserine dehydrogenase 1: CKO_03385; bifunctional aspartokinase / homoserine dehydrogenase 2: CKO_03054.
  L-Homoserine <=> L-Aspartate 4-semialdehyde. L-Homoserine + NADP+ <=> L-Aspartate 4-semialdehyde + NADPH + H+ (R01775, EC 1.1.1.3). Catalysed by bifunctional aspartokinase / homoserine dehydrogenase 1: CKO_03385; bifunctional aspartokinase / homoserine dehydrogenase 2: CKO_03054.
  L-Homoserine <=> O-Succinyl-L-homoserine. Succinyl-CoA + L-Homoserine <=> CoA + O-Succinyl-L-homoserine (R01777, EC 2.3.1.46). Catalysed by homoserine O-succinyltransferase/O-acetyltransferase: CKO_03907.
  Pectin <=> Pectate. Pectin + n H2O <=> n Methanol + Pectate (R02362, EC 3.1.1.11). Catalysed by pectinesterase: CKO_02362.
  L-Rhamnose <=> L-Rhamnulose (R02437, EC 5.3.1.14). Catalysed by L-rhamnose isomerase: CKO_03102.
  L-Rhamnulose <=> L-Rhamnulose 1-phosphate. ATP + L-Rhamnulose <=> ADP + L-Rhamnulose 1-phosphate (R03014, EC 2.7.1.5). Catalysed by rhamnulokinase: CKO_03100.
  L-Rhamnulose 1-phosphate <=> (S)-Lactaldehyde + Glycerone phosphate. L-Rhamnulose 1-phosphate <=> Glycerone phosphate + (S)-Lactaldehyde (R02263, EC 4.1.2.19). Catalysed by rhamnulose-1-phosphate aldolase: CKO_03103.
  (S)-Lactaldehyde <=> (S)-Lactate. (S)-Lactaldehyde + NAD+ + H2O <=> (S)-Lactate + NADH + H+ (R01446, EC 1.2.1.22). Catalysed by lactaldehyde dehydrogenase / glycolaldehyde dehydrogenase: CKO_01448.
  (S)-Lactate <=> Pyruvate. (S)-Lactate + NAD+ <=> Pyruvate + NADH + H+ (R00703, EC 1.1.1.27). Catalysed by L-lactate dehydrogenase: CKO_01547, CKO_03848.
  D-Mannonate <=> D-Fructuronate. D-Mannonate + NAD+ <=> D-Fructuronate + NADH + H+ (R02454, EC 1.1.1.57). Catalysed by fructuronate reductase: CKO_01572, CKO_03733.
  Trimethylamine N-oxide <=> Trimethylamine. Trimethylamine + 2 Ferricytochrome c + H2O <=> Trimethylamine N-oxide + 2 Ferrocytochrome c + 2 H+ (R02560, EC 1.7.2.3). Catalysed by trimethylamine-N-oxide reductase (cytochrome c): CKO_01828.
  N-Succinyl-LL-2,6-diaminoheptanedioate <=> LL-2,6-Diaminoheptanedioate. N-Succinyl-LL-2,6-diaminoheptanedioate + H2O <=> Succinate + LL-2,6-Diaminoheptanedioate (R02734, EC 3.5.1.18). Catalysed by succinyl-diaminopimelate desuccinylase: CKO_00316.
  LL-2,6-Diaminoheptanedioate <=> meso-2,6-Diaminoheptanedioate (R02735, EC 5.1.1.7). Catalysed by diaminopimelate epimerase: CKO_00151.
  meso-2,6-Diaminoheptanedioate <=> L-Lysine. meso-2,6-Diaminoheptanedioate <=> L-Lysine + CO2 (R00451, EC 4.1.1.20). Catalysed by diaminopimelate decarboxylase: CKO_04214.
  Oxamate + Carbamoyl phosphate <=> Oxalureate. Carbamoyl phosphate + Oxamate <=> Orthophosphate + Oxalureate (R02937, EC 2.1.3.5). Catalysed by oxamate carbamoyltransferase subunit AllF: CKO_04290.
  L-Fucose <=> L-Fuculose (R03163, EC 5.3.1.25, 5.3.1.3). Catalysed by L-fucose/D-arabinose isomerase: CKO_04161.
  L-Fuculose <=> L-Fuculose 1-phosphate. ATP + L-Fuculose <=> ADP + L-Fuculose 1-phosphate (R03241, EC 2.7.1.51). Catalysed by L-fuculokinase: CKO_04163.
  L-Fuculose 1-phosphate <=> (S)-Lactaldehyde + Glycerone phosphate. L-Fuculose 1-phosphate <=> Glycerone phosphate + (S)-Lactaldehyde (R02262, EC 4.1.2.17). Catalysed by L-fuculose-phosphate aldolase: CKO_04159.
  D-Fructose <=> D-Fructose 1-phosphate. Protein N(pi)-phospho-L-histidine + D-Fructose <=> Protein histidine + D-Fructose 1-phosphate (R03232, EC 2.7.1.202). Catalysed by fructose PTS system EIIBC or EIIC component: CKO_00615, CKO_03575.
  2-Carboxy-2,5-dihydro-5-oxofuran-2-acetate <=> 3-Carboxy-cis,cis-muconate (R03307, EC 5.5.1.2). Catalysed by 3-carboxy-cis,cis-muconate cycloisomerase: CKO_03720.
  2-Carboxy-2,5-dihydro-5-oxofuran-2-acetate <=> 2-Oxo-2,3-dihydrofuran-5-acetate. 2-Carboxy-2,5-dihydro-5-oxofuran-2-acetate <=> 2-Oxo-2,3-dihydrofuran-5-acetate + CO2 (R03470, EC 4.1.1.44). Catalysed by 4-carboxymuconolactone decarboxylase: CKO_03053.
  D-Allose <=> D-Allose 6-phosphate. ATP + D-Allose <=> ADP + D-Allose 6-phosphate (R03576, EC 2.7.1.55). Catalysed by allose kinase: CKO_03789.
  D-Allose 6-phosphate <=> D-Allulose 6-phosphate (R09030, EC 5.3.1.6). Catalysed by ribose 5-phosphate isomerase B: CKO_03782.
  D-Allulose 6-phosphate <=> D-Fructose 6-phosphate (R09031, EC 5.1.3.-). Catalysed by D-allulose-6-phosphate 3-epimerase: CKO_03788.
  Geraniol <=> Geranial. Geraniol + NADP+ <=> Geranial + NADPH + H+ (R03581, EC 1.1.1.183). Catalysed by alcohol/geraniol dehydrogenase (NADP+): CKO_03534.
  7-Methyl-3-oxo-6-octenoyl-CoA <=> 5-Methylhex-4-enoyl-CoA + Acetyl-CoA. 7-Methyl-3-oxo-6-octenoyl-CoA + CoA <=> 5-Methylhex-4-enoyl-CoA + Acetyl-CoA (R08091, EC 2.3.1.16). Catalysed by acetyl-CoA acyltransferase: CKO_00187, CKO_00448.
  (2E)-5-Methylhexa-2,4-dienoyl-CoA <=> 3-Hydroxy-5-methylhex-4-enoyl-CoA. (2E)-5-Methylhexa-2,4-dienoyl-CoA + H2O <=> 3-Hydroxy-5-methylhex-4-enoyl-CoA (R08093, EC 4.2.1.17). Catalysed by 3-hydroxyacyl-CoA dehydrogenase / enoyl-CoA hydratase / 3-hydroxybutyryl-CoA epimerase: CKO_00449; 3-hydroxyacyl-CoA dehydrogenase / enoyl-CoA hydratase / 3-hydroxybutyryl-CoA epimerase / enoyl-CoA isomerase: CKO_00188.
  3-Hydroxy-5-methylhex-4-enoyl-CoA <=> 5-Methyl-3-oxo-4-hexenoyl-CoA. 3-Hydroxy-5-methylhex-4-enoyl-CoA + NAD+ <=> 5-Methyl-3-oxo-4-hexenoyl-CoA + NADH + H+ (R08094, EC 1.1.1.35). Catalysed by 3-hydroxyacyl-CoA dehydrogenase / enoyl-CoA hydratase / 3-hydroxybutyryl-CoA epimerase: CKO_00449; 3-hydroxyacyl-CoA dehydrogenase / enoyl-CoA hydratase / 3-hydroxybutyryl-CoA epimerase / enoyl-CoA isomerase: CKO_00188.
  5-Methyl-3-oxo-4-hexenoyl-CoA <=> 3-Methylcrotonyl-CoA. 5-Methyl-3-oxo-4-hexenoyl-CoA + CoA <=> 3-Methylcrotonyl-CoA + Acetyl-CoA (R08095, EC 2.3.1.16). Catalysed by acetyl-CoA acyltransferase: CKO_00187, CKO_00448.
  O-Phospho-L-serine <=> 3-Phosphonooxypyruvate. O-Phospho-L-serine + 2-Oxoglutarate <=> 3-Phosphonooxypyruvate + L-Glutamate (R04173, EC 2.6.1.52). Catalysed by phosphoserine aminotransferase: CKO_02165.
  2,3,4,5-Tetrahydrodipicolinate <=> (2S,4S)-4-Hydroxy-2,3,4,5-tetrahydrodipicolinate. 2,3,4,5-Tetrahydrodipicolinate + NAD+ + H2O <=> (2S,4S)-4-Hydroxy-2,3,4,5-tetrahydrodipicolinate + NADH + H+ (R04198, EC 1.17.1.8). Catalysed by 4-hydroxy-tetrahydrodipicolinate reductase: CKO_03354.
  2,3,4,5-Tetrahydrodipicolinate <=> (2S,4S)-4-Hydroxy-2,3,4,5-tetrahydrodipicolinate. 2,3,4,5-Tetrahydrodipicolinate + NADP+ + H2O <=> (2S,4S)-4-Hydroxy-2,3,4,5-tetrahydrodipicolinate + NADPH + H+ (R04199, EC 1.17.1.8). Catalysed by 4-hydroxy-tetrahydrodipicolinate reductase: CKO_03354.
  Protoanemonin <=> cis-Acetylacrylate. Protoanemonin + H2O <=> cis-Acetylacrylate (R05510, EC 3.1.1.45). Catalysed by carboxymethylenebutenolidase: CKO_00172, CKO_04395.
  2,3,4,5-Tetrahydrodipicolinate <=> N-Succinyl-2-L-amino-6-oxoheptanedioate. Succinyl-CoA + 2,3,4,5-Tetrahydrodipicolinate + H2O <=> CoA + N-Succinyl-2-L-amino-6-oxoheptanedioate (R04365, EC 2.3.1.117). Catalysed by 2,3,4,5-tetrahydropyridine-2,6-dicarboxylate N-succinyltransferase: CKO_03203.
  N-Succinyl-LL-2,6-diaminoheptanedioate <=> N-Succinyl-2-L-amino-6-oxoheptanedioate. N-Succinyl-LL-2,6-diaminoheptanedioate + 2-Oxoglutarate <=> N-Succinyl-2-L-amino-6-oxoheptanedioate + L-Glutamate (R04475, EC 2.6.1.17). Catalysed by acetylornithine/N-succinyldiaminopimelate aminotransferase: CKO_04780.
  cis-4-Carboxymethylenebut-2-en-4-olide <=> 2-Maleylacetate. cis-4-Carboxymethylenebut-2-en-4-olide + H2O <=> 2-Maleylacetate (R03893, EC 3.1.1.45). Catalysed by carboxymethylenebutenolidase: CKO_00172, CKO_04395.
  trans-3-Chloro-2-propene-1-ol <=> trans-3-Chloroallyl aldehyde. trans-3-Chloro-2-propene-1-ol + NAD+ <=> trans-3-Chloroallyl aldehyde + NADH + H+ (R05233, EC 1.1.1.1). Catalysed by alcohol dehydrogenase: CKO_03104; S-(hydroxymethyl)glutathione dehydrogenase / alcohol dehydrogenase: CKO_01455; acetaldehyde dehydrogenase / alcohol dehydrogenase: CKO_01318; alcohol dehydrogenase: CKO_03104, CKO_05045.
  cis-3-Chloro-2-propene-1-ol <=> cis-3-Chloroallyl aldehyde. cis-3-Chloro-2-propene-1-ol + NAD+ <=> cis-3-Chloroallyl aldehyde + NADH + H+ (R05234, EC 1.1.1.1). Catalysed by alcohol dehydrogenase: CKO_03104; S-(hydroxymethyl)glutathione dehydrogenase / alcohol dehydrogenase: CKO_01455; acetaldehyde dehydrogenase / alcohol dehydrogenase: CKO_01318; alcohol dehydrogenase: CKO_03104, CKO_05045.
  Benzoylacetyl-CoA <=> Benzoyl-CoA. Benzoylacetyl-CoA + CoA <=> Benzoyl-CoA + Acetyl-CoA (R05506, EC 2.3.1.16). Catalysed by acetyl-CoA acyltransferase: CKO_00187, CKO_00448.
  cis-2-Chloro-4-carboxymethylenebut-2-en-1,4-olide <=> 2-Chloromaleylacetate. cis-2-Chloro-4-carboxymethylenebut-2-en-1,4-olide + H2O <=> 2-Chloromaleylacetate (R05511, EC 3.1.1.45). Catalysed by carboxymethylenebutenolidase: CKO_00172, CKO_04395.
  trans-4-Carboxymethylenebut-2-en-4-olide <=> 2-Maleylacetate. trans-4-Carboxymethylenebut-2-en-4-olide + H2O <=> 2-Maleylacetate (R06838, EC 3.1.1.45). Catalysed by carboxymethylenebutenolidase: CKO_00172, CKO_04395.
  D-Mannonate <=> 2-Dehydro-3-deoxy-D-gluconate. D-Mannonate <=> 2-Dehydro-3-deoxy-D-gluconate + H2O (R05606, EC 4.2.1.8). Catalysed by mannonate dehydratase: CKO_00609, CKO_03736; mannonate dehydratase: CKO_01575.
  2,5-Dichloro-carboxymethylenebut-2-en-4-olide <=> 2,5-Dichloro-4-oxohex-2-enedioate. 2,5-Dichloro-carboxymethylenebut-2-en-4-olide + H2O <=> 2,5-Dichloro-4-oxohex-2-enedioate (R06835, EC 3.1.1.45). Catalysed by carboxymethylenebutenolidase: CKO_00172, CKO_04395.
  1-Hydroxymethylnaphthalene <=> 1-Naphthaldehyde. 1-Hydroxymethylnaphthalene + NAD+ <=> 1-Naphthaldehyde + NADH + H+ (R06917, EC 1.1.1.1). Catalysed by alcohol dehydrogenase: CKO_03104; S-(hydroxymethyl)glutathione dehydrogenase / alcohol dehydrogenase: CKO_01455; acetaldehyde dehydrogenase / alcohol dehydrogenase: CKO_01318; alcohol dehydrogenase: CKO_03104, CKO_05045.
  (2-Naphthyl)methanol <=> 2-Naphthaldehyde. (2-Naphthyl)methanol + NAD+ <=> 2-Naphthaldehyde + NADH + H+ (R06927, EC 1.1.1.1). Catalysed by alcohol dehydrogenase: CKO_03104; S-(hydroxymethyl)glutathione dehydrogenase / alcohol dehydrogenase: CKO_01455; acetaldehyde dehydrogenase / alcohol dehydrogenase: CKO_01318; alcohol dehydrogenase: CKO_03104, CKO_05045.
  3-Hydroxy-5-oxohexanoate <=> 3-Hydroxy-5-oxohexanoyl-CoA. 3-Hydroxy-5-oxohexanoate + Acetyl-CoA <=> 3-Hydroxy-5-oxohexanoyl-CoA + Acetate (R07832, EC 2.8.3.8). Catalysed by acetate CoA/acetoacetate CoA-transferase alpha subunit: CKO_00548; acetate CoA/acetoacetate CoA-transferase beta subunit: CKO_00547.
  Trinitrotoluene <=> 4-Hydroxylamino-2,6-dinitrotoluene. Trinitrotoluene + 2 NADPH + 2 H+ <=> 4-Hydroxylamino-2,6-dinitrotoluene + 2 NADP+ + H2O (R08014, EC 1.-.-.-). Catalysed by nitroreductase: CKO_02256; nitroreductase / dihydropteridine reductase: CKO_02596; N-ethylmaleimide reductase: CKO_01662.
  2,4-Diamino-6-nitrotoluene <=> 2,4-Diamino-6-hydroxylaminotoluene (R08034, EC 1.12.99.6). Catalysed by hydrogenase large subunit: CKO_04388; hydrogenase small subunit: CKO_04391.
  Trinitrotoluene <=> 4-Hydroxylamino-2,6-dinitrotoluene. Trinitrotoluene + 2 NADH + 2 H+ <=> 4-Hydroxylamino-2,6-dinitrotoluene + 2 NAD+ + H2O (R08017, EC 1.-.-.-). Catalysed by nitroreductase: CKO_02256; nitroreductase / dihydropteridine reductase: CKO_02596; N-ethylmaleimide reductase: CKO_01662.
  Trinitrotoluene <=> 2-Hydroxylamino-4,6-dinitrotoluene. Trinitrotoluene + 2 NADH + 2 H+ <=> 2-Hydroxylamino-4,6-dinitrotoluene + 2 NAD+ + H2O (R08042, EC 1.-.-.-). Catalysed by nitroreductase: CKO_02256; nitroreductase / dihydropteridine reductase: CKO_02596; N-ethylmaleimide reductase: CKO_01662.
  Nerol <=> cis-Citral. Nerol + NADP+ <=> cis-Citral + NADPH + H+ (R08083, EC 1.1.1.183). Catalysed by alcohol/geraniol dehydrogenase (NADP+): CKO_03534.
  5-Fluoromuconolactone <=> 2-Maleylacetate. 5-Fluoromuconolactone + H2O <=> 2-Maleylacetate + Hydrofluoric acid (R08120, EC 3.1.1.45). Catalysed by carboxymethylenebutenolidase: CKO_00172, CKO_04395.
  4-Fluoromuconolactone <=> 2-Maleylacetate. 4-Fluoromuconolactone + H2O <=> 2-Maleylacetate + Hydrofluoric acid (R08121, EC 3.1.1.45). Catalysed by carboxymethylenebutenolidase: CKO_00172, CKO_04395.
  2,3,5-Trichlorodienelactone <=> 2,3,5-Trichloromaleylacetate. 2,3,5-Trichlorodienelactone + H2O <=> 2,3,5-Trichloromaleylacetate (R09136, EC 3.1.1.45). Catalysed by carboxymethylenebutenolidase: CKO_00172, CKO_04395.
  3-Chloro-2-methyldienelactone <=> 3-Chloro-2-methylmaleylacetate. 3-Chloro-2-methyldienelactone + H2O <=> 3-Chloro-2-methylmaleylacetate (R09220, EC 3.1.1.45). Catalysed by carboxymethylenebutenolidase: CKO_00172, CKO_04395.
  2-Chloro-5-methyl-cis-dienelactone <=> 2-Chloro-5-methylmaleylacetate. 2-Chloro-5-methyl-cis-dienelactone + H2O <=> 2-Chloro-5-methylmaleylacetate (R09222, EC 3.1.1.45). Catalysed by carboxymethylenebutenolidase: CKO_00172, CKO_04395.
  1D-chiro-Inositol <=> 1-Keto-D-chiro-inositol. 1D-chiro-Inositol + NAD+ <=> 1-Keto-D-chiro-inositol + NADH + H+ (R09951, EC 1.1.1.369). Catalysed by myo-inositol 2-dehydrogenase / D-chiro-inositol 1-dehydrogenase: CKO_03991.
  Methanesulfonic acid <=> Sulfite. Methanesulfonic acid + Reduced FMN + Oxygen <=> FMN + Sulfite + H2O + Formaldehyde (R10206, EC 1.14.14.34, 1.14.14.5). Catalysed by FMN reductase: CKO_02124; alkanesulfonate monooxygenase: CKO_02126.
  2-Amino-2-deoxy-D-gluconate <=> D-Glucosaminate-6-phosphate. 2-Amino-2-deoxy-D-gluconate + Protein N(pi)-phospho-L-histidine <=> D-Glucosaminate-6-phosphate + Protein histidine (R10407, EC 2.7.1.203). Catalysed by D-glucosaminate PTS system EIIA component: CKO_05132; D-glucosaminate PTS system EIIB component: CKO_05131; D-glucosaminate PTS system EIIC component: CKO_05130; D-glucosaminate PTS system EIID component: CKO_05129.
  D-Glucosaminate-6-phosphate <=> 2-Dehydro-3-deoxy-6-phospho-D-gluconate. D-Glucosaminate-6-phosphate <=> 2-Dehydro-3-deoxy-6-phospho-D-gluconate + Ammonia (R10408, EC 4.3.1.29). Catalysed by D-glucosaminate-6-phosphate ammonia-lyase: CKO_05128.
  3,24-Dioxocholest-4-en-26-oyl-CoA <=> 3-Oxochol-4-en-24-oyl-CoA. 3,24-Dioxocholest-4-en-26-oyl-CoA + CoA <=> 3-Oxochol-4-en-24-oyl-CoA + Propanoyl-CoA (R13467, EC 2.3.1.16). Catalysed by acetyl-CoA acyltransferase: CKO_00187, CKO_00448.
  3,22-Dioxochol-4-en-24-oyl-CoA <=> 3-Oxopregnene-20-carboxyl-CoA. 3,22-Dioxochol-4-en-24-oyl-CoA + CoA <=> 3-Oxopregnene-20-carboxyl-CoA + Acetyl-CoA (R13471, EC 2.3.1.16). Catalysed by acetyl-CoA acyltransferase: CKO_00187, CKO_00448.
  3-[(3aS,4S,5R,7aS)-5-Hydroxy-7a-methyl-1-oxooctahydro-1H-inden-4-yl]-3-oxopropanoyl-CoA <=> (3aS,4S,5R,7aS)-5-Hydroxy-7a-methyl-1-oxooctahydro-1H-indene-4-carboxyl-CoA + Acetyl-CoA. 3-[(3aS,4S,5R,7aS)-5-Hydroxy-7a-methyl-1-oxooctahydro-1H-inden-4-yl]-3-oxopropanoyl-CoA + CoA <=> (3aS,4S,5R,7aS)-5-Hydroxy-7a-methyl-1-oxooctahydro-1H-indene-4-carboxyl-CoA + Acetyl-CoA (R13479, EC 2.3.1.16). Catalysed by acetyl-CoA acyltransferase: CKO_00187, CKO_00448.
  9-Carboxy-6-methyl-3,7-dioxononanoyl-CoA <=> 7-Carboxy-4-methyl-5-oxoheptanoyl-CoA. 9-Carboxy-6-methyl-3,7-dioxononanoyl-CoA + CoA <=> 7-Carboxy-4-methyl-5-oxoheptanoyl-CoA + Acetyl-CoA (R13483, EC 2.3.1.16). Catalysed by acetyl-CoA acyltransferase: CKO_00187, CKO_00448.

Other genes on the map:
  CKO_04220: hypothetical protein [K01815; EC 5.3.1.17]
  CKO_03729: hypothetical protein [K02431; EC 5.1.3.29]
  CKO_04165: hypothetical protein [K02431; EC 5.1.3.29]
  CKO_00256: hypothetical protein [K04755]
  CKO_01829: hypothetical protein [K07821]
  CKO_04218: hypothetical protein [K26933; EC 4.2.99.25]

The pathway described above: Microbial metabolism in diverse environments - Citrobacter koseri
KEGG pathway cko01120

Modules complete in this genome:
  Pentose phosphate pathway (Pentose phosphate cycle) (M00004)
  Pentose phosphate pathway, oxidative phase, glucose-6P => ribulose-5P (M00006)
  Pentose phosphate pathway, non-oxidative phase, fructose-6P => ribose-5P (M00007)
  Entner-Doudoroff pathway, glucose-6P => glyceraldehyde-3P + pyruvate (M00008)
  Assimilatory sulfate reduction, sulfate => H2S (M00176)
  Ascorbate degradation, ascorbate => D-xylulose-5P (M00550)
  Assimilatory nitrate reduction, nitrate => ammonia (M00531)
  Dissimilatory nitrate reduction, nitrate => ammonia (M00530)
  Galacturonate degradation, bacteria, galacturonate => pyruvate + glyceraldehyde-3P (M00631)
  Phosphate acetyltransferase-acetate kinase pathway, acetyl-CoA => acetate (M00579)
  CAM (Crassulacean acid metabolism), dark (M00168)
  Lysine degradation, bacteria, L-lysine => succinate (M00956)
  Methylcitrate cycle (M00982)

Related pathways:
  Glycolysis / Gluconeogenesis; Citrate cycle (TCA cycle); Pentose phosphate pathway; Fructose and mannose metabolism; Ascorbate and aldarate metabolism; Purine metabolism; Glycine, serine and threonine metabolism; Lysine biosynthesis; Lysine degradation; Tyrosine metabolism; Phenylalanine metabolism; Chlorocyclohexane and chlorobenzene degradation; Benzoate degradation; Fluorobenzoate degradation; Phosphonate and phosphinate metabolism; Inositol phosphate metabolism; Pyruvate metabolism; Toluene degradation; Chloroalkane and chloroalkene degradation; Naphthalene degradation; Aminobenzoate degradation; Glyoxylate and dicarboxylate metabolism; Nitrotoluene degradation; Methane metabolism; Vitamin B6 metabolism; Nicotinate and nicotinamide metabolism; Pinene, camphor and geraniol degradation; Nitrogen metabolism; Sulfur metabolism; Caprolactam degradation
